AGORA2 Lachnospiraceae bacterium 2 1 46FAA: NAD metabolism
Organism: Lachnospiraceae bacterium 2 1 46FAA
15 reactions and 9 genes.
Reactions are grouped by the subsystem they have in other AGORA2 strains.

reaction | equation | compartment | EC | gene rule | PMID
ASPO1: L-aspartate oxidase | L-aspartate + Water + O2 → Hydrogen peroxide + Ammonium + Oxaloacetate | cytoplasm | 1.4.3.16 | Lachnospiraceae_bacterium_2_1_46FAA__.RAST.CDS.59 | -
ASPO5: L-aspartate oxidase | L-aspartate + Fumarate → proton + Iminoaspartate + Succinate | cytoplasm | 1.4.3.16 | - | -
QULNS: quinolinate synthase | Dihydroxyacetone phosphate + Iminoaspartate → 2 Water + hydrogenphosphate + quinolinate(2-) | cytoplasm | 4.1.99.- | Lachnospiraceae_bacterium_2_1_46FAA__.RAST.CDS.60 | -
NNDPR: Nicotinate-Nucleotide Diphosphorylase (Carboxylating) | 2 proton + 5-Phospho-alpha-D-ribose 1-diphosphate + quinolinate(2-) → Carbon dioxide + Nicotinate D-ribonucleotide + Diphosphate | cytoplasm | 2.4.2.19 | Lachnospiraceae_bacterium_2_1_46FAA__.RAST.CDS.58 | -
NNATr: Nicotinate-Nucleotide Adenylyltransferase | ATP + proton + Nicotinate D-ribonucleotide → Deamino-NAD+ + Diphosphate | cytoplasm | 2.7.7.1, 2.7.7.18 | Lachnospiraceae_bacterium_2_1_46FAA__.RAST.CDS.1000 | -
NADS1: NAD synthase (nh3) | ATP + Deamino-NAD+ + Ammonium → AMP + proton + Nicotinamide adenine dinucleotide + Diphosphate | cytoplasm | 6.3.1.5, 6.3.5.1 | Lachnospiraceae_bacterium_2_1_46FAA__.RAST.CDS.1444 | -
NADS2: NAD Synthase (Glutamine-Hydrolysing) | ATP + Deamino-NAD+ + L-glutamine + Water → AMP + L-glutamate + proton + Nicotinamide adenine dinucleotide + Diphosphate | cytoplasm | 6.3.5.1 | Lachnospiraceae_bacterium_2_1_46FAA__.RAST.CDS.1444 | -
NNDMBRT: Nicotinate-nucleotide dimethylbenzimidazole phosphoribosyltransferase | 5,6-Dimethylbenzimidazole + Nicotinate D-ribonucleotide → N1-(5-Phospho-alpha-D-ribosyl)-5,6-dimethylbenzimidazole + proton + Nicotinate | cytoplasm | 2.4.2.21 | - | -
NAPRT: NAPRTase | proton + Nicotinate + 5-Phospho-alpha-D-ribose 1-diphosphate → Nicotinate D-ribonucleotide + Diphosphate | cytoplasm | 2.4.2.11 | Lachnospiraceae_bacterium_2_1_46FAA__.RAST.CDS.535 | -
NP1_r: nucleotide phosphatase | proton + Nicotinate + alpha-D-Ribose 1-phosphate ⇌ Nicotinate D-ribonucleoside + hydrogenphosphate | cytoplasm | 2.4.2.1 | Lachnospiraceae_bacterium_2_1_46FAA__.RAST.CDS.468 | -
ASPO6: L-aspartate oxidase | L-aspartate + O2 → Hydrogen peroxide + proton + Iminoaspartate | cytoplasm | 1.4.3.16 | Lachnospiraceae_bacterium_2_1_46FAA__.RAST.CDS.59 | -
NADK: NAD Kinase | ATP + Nicotinamide adenine dinucleotide → ADP + proton + Nicotinamide adenine dinucleotide phosphate | cytoplasm | 2.7.1.23 | Lachnospiraceae_bacterium_2_1_46FAA__.RAST.CDS.834 | -
NADK2: NAD kinase (dTTP) | dTTP + Nicotinamide adenine dinucleotide → dTDP + proton + Nicotinamide adenine dinucleotide phosphate | cytoplasm | 2.7.1.23 | Lachnospiraceae_bacterium_2_1_46FAA__.RAST.CDS.834 | -
PNP: Purine-Nucleoside Phosphorylase | hydrogenphosphate + N-Ribosylnicotinamide ⇌ proton + Nicotinamide + alpha-D-Ribose 1-phosphate | cytoplasm | 2.4.2.-, 2.4.2.1 | Lachnospiraceae_bacterium_2_1_46FAA__.RAST.CDS.468 | -
NNAM: nicotinamidase | Water + Nicotinamide → Nicotinate + Ammonium | cytoplasm | 3.5.1.19 | Lachnospiraceae_bacterium_2_1_46FAA__.RAST.CDS.708 | -